Staphylococcus_aureus_subsp._aureus_str._Newman_SEED_model (yw595/SEED): Isoleucine degradation
Organism: Staphylococcus aureus subsp. aureus str. Newman
8 reactions and 11 genes.

- 2-Oxoglutarate + L-Isoleucine <=> L-Glutamate + 3MOP in the cytosol. L-Isoleucine:2-oxoglutarate aminotransferase (EC 2.6.1.42), encoded by peg.517.
- TPP + H+ + 3MOP => CO2 + 2-Methyl-1-hydroxybutyl-TPP in the cytosol. rxn07434 (EC 1.2.4.4), encoded by peg.1381 and peg.1382 and peg.1381.
- Lipoamide + 2-Methyl-1-hydroxybutyl-TPP <=> TPP + S-(2-Methylbutanoyl)-dihydrolipoamide-E in the cytosol. rxn07435 (EC 1.2.4.4), encoded by peg.1381 and peg.1382 and peg.1381.
- Dihydrolipoamide + 2-Methylbutyryl-CoA <=> CoA + S-(2-Methylbutanoyl)-dihydrolipoamide-E in the cytosol. (S)-2-methylbutanoyl-CoA:enzyme N6-(dihydrolipoyl)lysine (EC 2.3.1.168), encoded by peg.1380.
- NAD + 2-methyl-3-hydroxy-butyryl-CoA <=> NADH + H+ + 2-Methylacetoacetyl-CoA in the cytosol. (2S,3S)-3-hydroxy-2-methylbutanoyl-CoA:NAD+ oxidoreductase (EC 1.1.1.35), encoded by (peg.168) or (peg.2178).
- Acetyl-CoA + Propionyl-CoA <=> CoA + 2-Methylacetoacetyl-CoA in the cytosol. Propanoyl-CoA:acetyl-CoA C-acyltransferase (EC 2.3.1.16), encoded by (peg.538) or (peg.349) or (peg.167).
- 2-methyl-3-hydroxy-butyryl-CoA <=> H2O + Tiglyl-CoA in the cytosol. (2S,3S)-3-Hydroxy-2-methylbutanoyl-CoA hydro-liase (EC 4.2.1.17), encoded by peg.168.
- O2 + 2 2-Methylbutyryl-CoA => 2 H2O + 2 Tiglyl-CoA in the cytosol. (S)-2-methylbutanoyl-CoA:oxygen 2,3-oxidoreductase (EC 1.3.99.2), encoded by (peg.2122) or (peg.120).